Phosphatidylethanolamine Biosynthesis PE(16:0/22:1(13Z)) (SMP0071731, PW072747)

Organism: Arabidopsis thaliana
Category: Metabolite Pathway / Metabolic

Reactions and transport:
1. Hydrogen Ion + L-Serine => Ethanolamine + Carbon dioxide; enzyme: serine decarboxylase (EMB1075); EC 4.1.1.-
2. Ethanolamine + Adenosine triphosphate => Adenosine diphosphate + Hydrogen Ion + O-Phosphoethanolamine; enzyme: choline/ethanolamine kinase (CK1); EC 2.7.1.82
3. Cytidine triphosphate + O-Phosphoethanolamine => CDP-Ethanolamine + Pyrophosphate; enzyme: ethanolamine-phosphate cytidylyltransferase (PECT1); EC 2.7.7.14
4. NADH + Dihydroxyacetone phosphate + Hydrogen Ion <=> NAD + Glycerol 3-phosphate; enzyme: glycerol-3-phosphate dehydrogenase [NAD(+)] (GPDHC1); EC 1.1.1.8
5. Transport: Glycerol 3-phosphate [Cytosol] => Glycerol 3-phosphate [Endoplasmic Reticulum]
6. Palmityl-CoA + Glycerol 3-phosphate => Coenzyme A + LPA(16:0/0:0); enzyme: glycerol-3-phosphate acyltransferase 1 (GPAT1)
7. LPA(16:0/0:0) + Erucoyl-CoA => Coenzyme A + PA(16:0/22:1(13Z)); enzyme: 1-acyl-sn-glycerol-3-phosphate acyltransferase 2 (LPAT2)
8. Cytidine triphosphate + PA(16:0/22:1(13Z)) => CDP-DG(16:0/22:1(13Z)) + Pyrophosphate; enzyme: phosphatidate cytidylyltransferase 1 (CDS1)
9. CDP-DG(16:0/22:1(13Z)) + L-Serine => Cytidine monophosphate + PS(16:0/22:1(13Z)); enzyme: CDP-diacylglycerol--serine O-phosphatidyltransferase (PSS1)
10. PS(16:0/22:1(13Z)) => Carbon dioxide + PE(16:0/22:1(13Z)); enzyme: phosphatidylserine decarboxylase proenzyme 3 (PSD3)
11. Transport: PE(16:0/22:1(13Z)) [Endoplasmic Reticulum] => PE(16:0/22:1(13Z)) [Cytosol]
12. Water + PE(16:0/22:1(13Z)) => DG(16:0/22:1(13Z)/0:0) + O-Phosphoethanolamine; enzyme: non-specific phospholipase C4 (NPC4)
13. DG(16:0/22:1(13Z)/0:0) + CDP-Ethanolamine => Cytidine monophosphate + PE(16:0/22:1(13Z)); enzyme: choline/ethanolaminephosphotransferase 1 (AAPT1)
14. Water + PE(16:0/22:1(13Z)) => Ethanolamine + PA(16:0/22:1(13Z)); enzyme: phospholipase D alpha (PLDALPHA1)

Linked pathways:
Phosphatidylcholine Biosynthesis via O-Phosphoethanolamine; Glycolysis via Dihydroxyacetone phosphate

Proteins:
choline/ethanolamine kinase (CK1, Q9M9H6); serine decarboxylase (EMB1075, Q9MA74); phospholipase D alpha (PLDALPHA1, Q38882); phosphatidylserine decarboxylase proenzyme 3 (PSD3, A4GNA8); non-specific phospholipase C4 (NPC4, Q9SRQ7); choline/ethanolaminephosphotransferase 1 (AAPT1, O82567); ethanolamine-phosphate cytidylyltransferase (PECT1, Q9ZVI9); CDP-diacylglycerol--serine O-phosphatidyltransferase (PSS1, F4HXY7); 1-acyl-sn-glycerol-3-phosphate acyltransferase 2 (LPAT2, Q8LG50); phosphatidate cytidylyltransferase 1 (CDS1, O04928); glycerol-3-phosphate dehydrogenase [NAD(+)] (GPDHC1, O22216); glycerol-3-phosphate acyltransferase 1 (GPAT1, Q9SHJ5)

Metabolites:
Adenosine diphosphate; Adenosine triphosphate; CDP-DG(16:0/22:1(13Z)); CDP-Ethanolamine; Carbon dioxide; Coenzyme A; Cytidine monophosphate; Cytidine triphosphate; DG(16:0/22:1(13Z)/0:0); Dihydroxyacetone phosphate; Erucoyl-CoA; Ethanolamine; Glycerol 3-phosphate; Hydrogen Ion; L-Serine; LPA(16:0/0:0); NAD; NADH; O-Phosphoethanolamine; PA(16:0/22:1(13Z)); PE(16:0/22:1(13Z)); PS(16:0/22:1(13Z)); Palmityl-CoA; Pyrophosphate; Water

Description:
Phosphatidylethanolamines (PE) are a class of phospholipids that incorporate a phosphoric acid headgroup into a diacylglycerol backbone. They are the second most abundant phospholipid in eukaryotic cell membranes, and contrary to phosphatidylcholine, it is concentrated with phosphatidylserine in the cell membrane's inner leaflet. In Arabidopsis thaliana, there exist two phosphatidylethanolamine biosynthesis pathways. The first pathway consists of mainly enzymes localized to either the cytosol or the cell membrane. Cell membrane-localized enzymes in this pathway are not drawn as such for clarity. Instead, they are indicated with a dark green colour and appear to be free floating in the cytosol. This first pathway begins with serine decarboxylase catalyzing the biosynthesis of ethanolamine from serine. It requires pyridoxal 5'-phosphate as a cofactor. Next, choline/ethanolamine kinase, localized to the cell membrane, catalyzes the conversion of ethanolamine to phosphoethanolamine. Then ethanolamine-phosphate cytidylyltransferase, localized to the mitochondria outer membrane, catalyzes the conversion of phosphoethanolamine to CDP-ethanolamine. Last, choline/ethanolaminephosphotransferase, localized to the cell membrane, catalyzes phosphatidylethanolamine CDP-ethanolamine, respectively. The second pathway consists of mainly enzymes localized to the endoplasmic reticulum membrane (also depicted in dark green in the image. Beginning in the cytosol, glycerol-3-phosphate dehydrogenase [NAD(+)] catalyzes the interconversion of glycerone phosphate (from glycolysis) and glycerol 3-phosphate. After glycerol 3-phosphate enters the endoplasmic reticulum, glycerol-3-phosphate acyltransferase esterifies the acyl-group from acyl-CoA to the sn-1 position of glycerol-3-phosphate. Third, 1-acyl-sn-glycerol-3-phosphate acyltransferase 2 catalyzes the conversion of lysophosphatidic acid (LPA or 1-acyl-sn-glycerol 3-phosphate) into phosphatidic acid (PA or 1,2-diacyl-sn-glycerol 3-phosphate) by incorporating an acyl moiety at the 2nd position. Fourth, phosphatidate cytidylyltransferase catalyzes the conversion of a 1,2-diacyl-sn-glycerol 3-phosphate into a CDP-diacylglycerol. It requires a magnesium ion as a cofactor. Fifth, CDP-diacylglycerol--serine O-phosphatidyltransferase catalyzes the synthesis of phosphatidylserine from L-serine and a CDP-diacylglycerol. Last, phosphatidylserine decarboxylase catalyzes the formation of phosphatidylethanolamine from phosphatidylserine. It requires pyruvate as a cofactor.

References:
PMID 21554450, PMID 15772283, PMID 22791820, PMID 23995083, PMID 15147879, PMID 11130712, PMID 27862469, PMID 14593172